One subsystem of KBase model GCF_000091565.1, a genome-scale metabolic model of Erwinia amylovora CFBP1430: 9 reactions and 11 genes.
The model file names no subsystems; reactions are grouped by the subsystem or pathway that their identifiers have in BiGG, VMH, KEGG or MetaCyc, so a group may be only a fragment of its pathway.

reaction | equation | compartment | EC | gene rule | PMID
(S)-Malate:(acceptor) oxidoreductase | FAD + H+ + L-Malate ⇌ Oxaloacetate + FADH2 | cytosol | 1.1.5.4 | EAMY_RS25645 and EAMY_RS17840 | -
phosphate:oxaloacetate carboxy-lyase (adding phosphate;phosphoenolpyruvate-forming) | Phosphate + Oxaloacetate + H+ ⇌ H2O + CO2 + Phosphoenolpyruvate | cytosol | 4.1.1.31 | EAMY_RS17960 | -
(S)-malate:NAD+ oxidoreductase (decarboxylating) | NAD + L-Malate → NADH + CO2 + Pyruvate | cytosol | 1.1.1.38, 1.1.1.39 | EAMY_RS27870 | -
(R)-Lactate:ferricytochrome-c 2-oxidoreductase | 2 Cytochrome c3+ + D-Lactate ⇌ Pyruvate + 2 H+ + 2 Cytochrome c2+ | cytosol | 1.1.2.4 | EAMY_RS23215 and EAMY_RS25950 | -
ATP:pyruvate,water phosphotransferase | H2O + ATP + Pyruvate → Phosphate + AMP + Phosphoenolpyruvate + 3 H+ | cytosol | 2.7.9.2 | EAMY_RS25160 | -
(R)-Lactate:NAD+ oxidoreductase | NAD + D-Lactate ⇌ NADH + Pyruvate + H+ | cytosol | 1.1.1.28 | EAMY_RS23215 and EAMY_RS25950 | -
Acetyl phosphate phosphohydrolase | H2O + Acetylphosphate → Phosphate + Acetate + H+ | cytosol | 3.6.1.7 | EAMY_RS23935 | -
(R)-S-Lactoylglutathione hydrolase | H2O + (R)-S-Lactoylglutathione → GSH + H+ + D-Lactate | cytosol | 3.1.2.6 | EAMY_RS21380 and EAMY_RS25735 | -
(R)-S-Lactoylglutathione methylglyoxal-lyase (isomerizing) | (R)-S-Lactoylglutathione ⇌ GSH + 2-Oxopropanal | cytosol | 4.4.1.5 | EAMY_RS25280 | -

Subsystem: Pyruvate metabolism